blankName (saracardoso/Metabolic_Models): Acylglycerides metabolism
Organism: Homo sapiens
21 reactions and 39 genes.

1. MAR00001, EC 3.1.1.34, 3.1.1.23
   chylomicron => chylomicron remnant + 77243 TAG-chylomicron pool  (extracellular)
   Genes: MGLL or ABHD12 or SDC1 or HSPG2 or ABHD6 or LPL or GPIHBP1
   Evidence: PMID 3942763, 1279089, 5057882, 8728311, 16200213 Closed in the default model.

2. MAR00002, EC 3.1.1.34
   H2O + TAG-chylomicron pool => 1,2-diacylglycerol-chylomicron pool + fatty acid-chylomicron pool  (extracellular)
   Genes: LPL
   KEGG R02250 Closed in the default model.

3. MAR00003, EC 3.1.1.3
   1,2-diacylglycerol-chylomicron pool + H2O => 1-acylglycerol-chylomicron pool + fatty acid-chylomicron pool  (extracellular)
   Genes: PNPLA4 or LIPE or PNPLA3 or LIPG or AADAC or DAGLA or DAGLB or LIPC or CEL or PNLIP or PNPLA2 or LIPF or PNLIPRP1 or PNLIPRP3 or PNLIPRP2
   Evidence: PMID 11040182, 1379598, 11812220, 15224187
   KEGG R02687 Closed in the default model.

4. MAR00005, EC 3.1.1.23
   1-acylglycerol-chylomicron pool + H2O => glycerol + fatty acid-chylomicron pool  (cytosol)
   Genes: MGLL or ABHD12 or ABHD6
   Evidence: PMID 2318975, 15272052, 8526865, 889853, 9341166
   KEGG R01351 Closed in the default model.

5. MAR00449, EC 1.1.5.3
   FAD + sn-glycerol-3-phosphate => DHAP + FADH2  (mitochondria)
   Genes: GPD2
   Evidence: PMID 7821823, 8687421, 8163052
   KEGG R00848; MetaNetX MNXR99875

6. MAR00668, EC 3.1.1.3
   1,2-diacylglycerol-LD-PI pool + H2O => 1-acylglycerol-LD-PI pool + H+ + fatty acid pool  (cytosol)
   Genes: PNPLA4 or LIPE or PNPLA3 or LIPG or AADAC or DAGLA or DAGLB or LIPC or CEL or PNLIP or PNPLA2 or LIPF or PNLIPRP1 or PNLIPRP3 or PNLIPRP2
   Evidence: PMID 11812220, 15224187
   KEGG R02687

7. MAR00683, EC 3.1.1.23
   1-acylglycerol-LD-PI pool + H2O => glycerol + H+ + fatty acid pool  (cytosol)
   Genes: MGLL or ABHD12 or ABHD6
   Evidence: PMID 15272052, 8526865, 889853, 9341166
   KEGG R01351

8. MAR00669, EC 3.1.1.3
   1,2-diacylglycerol-LD-PC pool + H2O => 1-acylglycerol-LD-PC pool + H+ + fatty acid pool  (cytosol)
   Genes: PNPLA4 or LIPE or PNPLA3 or LIPG or AADAC or DAGLA or DAGLB or LIPC or CEL or PNLIP or PNPLA2 or LIPF or PNLIPRP1 or PNLIPRP3 or PNLIPRP2
   Evidence: PMID 11812220, 15224187
   KEGG R02687

9. MAR00680, EC 3.1.1.23
   1-acylglycerol-LD-PC pool + H2O => glycerol + H+ + fatty acid pool  (cytosol)
   Genes: MGLL or ABHD12 or ABHD6
   Evidence: PMID 15272052, 8526865, 889853, 9341166
   KEGG R01351 Closed in the default model.

10. MAR00670, EC 3.1.1.3
   1,2-diacylglycerol-LD-PE pool + H2O => 1-acylglycerol-LD-PE pool + H+ + fatty acid pool  (cytosol)
   Genes: PNPLA4 or LIPE or PNPLA3 or LIPG or AADAC or DAGLA or DAGLB or LIPC or CEL or PNLIP or PNPLA2 or LIPF or PNLIPRP1 or PNLIPRP3 or PNLIPRP2
   Evidence: PMID 11812220, 15224187
   KEGG R02687

11. MAR00681, EC 3.1.1.23
   1-acylglycerol-LD-PE pool + H2O => glycerol + H+ + fatty acid pool  (cytosol)
   Genes: MGLL or ABHD12 or ABHD6
   Evidence: PMID 15272052, 8526865, 889853, 9341166
   KEGG R01351

12. MAR00671, EC 3.1.1.3
   1,2-diacylglycerol-LD-PS pool + H2O => 1-acylglycerol-LD-PS pool + H+ + fatty acid pool  (cytosol)
   Genes: PNPLA4 or LIPE or PNPLA3 or LIPG or AADAC or DAGLA or DAGLB or LIPC or CEL or PNLIP or PNPLA2 or LIPF or PNLIPRP1 or PNLIPRP3 or PNLIPRP2
   Evidence: PMID 11812220, 15224187
   KEGG R02687

13. MAR00682, EC 3.1.1.23
   1-acylglycerol-LD-PS pool + H2O => glycerol + H+ + fatty acid pool  (cytosol)
   Genes: MGLL or ABHD12 or ABHD6
   Evidence: PMID 15272052, 8526865, 889853, 9341166
   KEGG R01351 Closed in the default model.

14. MAR00672, EC 3.1.1.3
   1,2-diacylglycerol-LD-SM pool + H2O => 1-acylglycerol-LD-SM pool + H+ + fatty acid pool  (cytosol)
   Genes: PNPLA4 or LIPE or PNPLA3 or LIPG or AADAC or DAGLA or DAGLB or LIPC or CEL or PNLIP or PNPLA2 or LIPF or PNLIPRP1 or PNLIPRP3 or PNLIPRP2
   Evidence: PMID 11812220, 15224187
   KEGG R02687

15. MAR00684, EC 3.1.1.23
   1-acylglycerol-LD-SM pool + H2O => glycerol + H+ + fatty acid pool  (cytosol)
   Genes: MGLL or ABHD12 or ABHD6
   Evidence: PMID 15272052, 8526865, 889853, 9341166
   KEGG R01351 Closed in the default model.

16. MAR07588, EC 2.3.1.42
   DHAP + acyl-CoA pool => acylglycerone-phosphate + CoA  (cytosol)
   Genes: GNPAT
   KEGG R01013; MetaNetX MNXR97362

17. MAR00604, EC 2.7.1.107
   1,2-diacylglycerol-LD-TAG pool + ATP => ADP + H+ + phosphatidate-LD-TAG pool  (cytosol)
   Genes: DGKG or DGKA or DGKD or DGKH or DGKB or DGKQ or DGKZ or DGKE or DGKI or DGKK
   KEGG R02240 Closed in the default model.

18. MAR00605, EC 2.3.1.20, 2.3.1.22
   1,2-diacylglycerol-LD-TAG pool + acyl-CoA pool => CoA + TAG-LD pool  (cytosol)
   Genes: DGAT2 or MOGAT3 or MOGAT1 or MOGAT2 or DGAT1
   Evidence: PMID 9789033
   KEGG R02251 Closed in the default model.

19. MAR00665, EC 3.1.1.3
   H2O + TAG-LD pool => 1,2-diacylglycerol-LD-TAG pool + H+ + fatty acid pool  (cytosol)
   Genes: PNPLA4 or LIPE or PNPLA3 or LIPG or AADAC or DAGLA or DAGLB or LIPC or CEL or PNLIP or PNPLA2 or LIPF or PNLIPRP1 or PNLIPRP3 or PNLIPRP2
   Evidence: PMID 11812220, 15224187
   KEGG R02250 Closed in the default model.

20. MAR00667, EC 3.1.1.3
   1,2-diacylglycerol-LD-TAG pool + H2O => 1-acylglycerol-LD-TG1 pool + H+ + fatty acid pool  (cytosol)
   Genes: PNPLA4 or LIPE or PNPLA3 or LIPG or AADAC or DAGLA or DAGLB or LIPC or CEL or PNLIP or PNPLA2 or LIPF or PNLIPRP1 or PNLIPRP3 or PNLIPRP2
   Evidence: PMID 11812220, 15224187
   KEGG R02687

21. MAR00679, EC 3.1.1.23
   1-acylglycerol-LD-TG1 pool + H2O => glycerol + H+ + fatty acid pool  (cytosol)
   Genes: MGLL or ABHD12 or ABHD6
   Evidence: PMID 15272052, 8526865, 889853, 9341166
   KEGG R01351 Closed in the default model.

Genes: MGLL, ABHD12, SDC1, HSPG2, ABHD6, LPL, GPIHBP1, PNPLA4, LIPE, PNPLA3, LIPG, AADAC, DAGLA, DAGLB, LIPC, CEL, PNLIP, PNPLA2, LIPF, PNLIPRP1, PNLIPRP3, PNLIPRP2, GPD2, DGKG, DGKA, DGKD, DGKH, DGKB, DGKQ, DGKZ, DGKE, DGKI, DGKK, DGAT2, MOGAT3, MOGAT1, MOGAT2, DGAT1, GNPAT